Pyrimidine metabolism in an organism or community that the file does not name
Subsystem of SRR9275060.asm1 (Gibbons-Lab/2021_microbiome_course_data), a genome-scale metabolic model of an organism or community that the file does not name. It holds 19 reactions and 7 genes.
The model file names no subsystems; reactions are grouped by the subsystem or pathway that their identifiers have in BiGG, VMH, KEGG or MetaCyc, so a group may be only a fragment of its pathway.

1. Beta-ureidopropionase (BUPN), EC 3.5.1.6
   N-Carbamoyl-beta-alanine + H2O + 2 H+ => Beta-Alanine + CO2 + Ammonium  (cytosol)
   Genes: k141_161_20

2. DATP:cytidine 5'-phosphotransferase (DATCY), EC 2.7.1.48
   Cytidine + DATP => CMP + DADP + H+  (cytosol)
   Genes: k141_95_8

3. DATP:uridine 5'-phosphotransferase (DATUP), EC 2.7.1.48
   DATP + Uridine => DADP + H+ + UMP  (cytosol)
   Genes: k141_95_8

4. DCMP deaminase (DCMPDA), EC 3.5.4.12
   DCMP + H2O + H+ => DUMP + Ammonium  (cytosol)
   Genes: k141_111_77 or k141_186_106

5. DGTP:cytidine 5'-phosphotransferase (DGTCY), EC 2.7.1.48
   Cytidine + DGTP => CMP + DGDP + H+  (cytosol)
   Genes: k141_95_8

6. DGTP:uridine 5'-phosphotransferase (DGTUP), EC 2.7.1.48
   DGTP + Uridine => DGDP + H+ + UMP  (cytosol)
   Genes: k141_95_8

7. DTTP:cytidine 5'-phosphotransferase (DTTGY), EC 2.7.1.48
   Cytidine + DTTP => CMP + DTDP + H+  (cytosol)
   Genes: k141_95_8

8. DTTP:uridine 5'-phosphotransferase (DTTUP), EC 2.7.1.48
   DTTP + Uridine => DTDP + H+ + UMP  (cytosol)
   Genes: k141_95_8

9. RNTR3_2
   CTP + Reduced FMN => DCTP + FMN C17H19N4O9P + H2O  (cytosol)
   Genes: k141_105_38

10. DCTP:cytidine 5'-phosphotransferase (DCTCP), EC 2.7.1.48
   Cytidine + DCTP => CMP + DCDP + H+  (cytosol)
   Genes: k141_95_8

11. DCTP:uridine 5'-phosphotransferase (DCTUP), EC 2.7.1.48
   DCTP + Uridine => DCDP + H+ + UMP  (cytosol)
   Genes: k141_95_8

12. RNTR4_2
   Reduced FMN + UTP => DUTP + FMN C17H19N4O9P + H2O  (cytosol)
   Genes: k141_105_38

13. DUTP:cytidine 5'-phosphotransferase (DUTCP), EC 2.7.1.48
   Cytidine + DUTP <=> CMP + DUDP + H+  (cytosol)
   Genes: k141_95_8

14. DUTP:uridine 5'-phosphotransferase (DUTUP), EC 2.7.1.48
   DUTP + Uridine => DUDP + H+ + UMP  (cytosol)
   Genes: k141_95_8

15. UTP:cytidine 5'-phosphotransferase (UTCY), EC 2.7.1.48
   Cytidine + UTP => CMP + H+ + UDP  (cytosol)
   Genes: k141_95_8

16. UTP:uridine 5'-phosphotransferase (UTUP), EC 2.7.1.48
   Uridine + UTP => H+ + UDP + UMP  (cytosol)
   Genes: k141_95_8

17. ITP:cytidine 5'-phosphotransferase (ITCY), EC 2.7.1.48
   Cytidine + ITP => CMP + H+ + IDP  (cytosol)
   Genes: k141_93_18 or k141_95_8

18. Pyruvate kinase(5) (PYK5), EC 2.7.1.40
   H+ + IDP + Phosphoenolpyruvate => ITP + Pyruvate  (cytosol)
   Genes: k141_99_21

19. Uridine kinase (ITP:Uridine) (URIK3), EC 2.7.1.48
   ITP + Uridine => H+ + IDP + UMP  (cytosol)
   Genes: k141_93_18 or k141_95_8

Genes: k141_161_20, k141_95_8, k141_111_77, k141_186_106, k141_93_18, k141_99_21, k141_105_38